GCA_003086385 (mjrimon/Sulfolobus-panGEM), a genome-scale metabolic model of an organism or community that the file does not name: subsystems with one or two reactions
The model file names no subsystems; reactions are grouped by the subsystem or pathway that their identifiers have in BiGG, VMH, KEGG or MetaCyc, so a group may be only a fragment of its pathway.

succinate to chytochrome c oxidase via cytochrome c6
1. Ferrocytochrome-c:oxygen oxidoreductase (rxn00058_c0), EC 7.1.1.9
   O2 + 4 H+ + 4 Cytochrome c2+ => 2 H2O + 4 Cytochrome c3+  (cytosol)
   Genes: gp_WP_011279051_1

succinate to cytochrome c oxidase via plastocyanin
1. Ferrocytochrome-c:oxygen oxidoreductase (rxn00058_c0), EC 7.1.1.9
   O2 + 4 H+ + 4 Cytochrome c2+ => 2 H2O + 4 Cytochrome c3+  (cytosol)
   Genes: gp_WP_011279051_1

aerobic respiration I (cytochrome c)
1. Ferrocytochrome-c:oxygen oxidoreductase (rxn00058_c0), EC 7.1.1.9
   O2 + 4 H+ + 4 Cytochrome c2+ => 2 H2O + 4 Cytochrome c3+  (cytosol)
   Genes: gp_WP_011279051_1

arsenite oxidation I (respiratory)
1. Ferrocytochrome-c:oxygen oxidoreductase (rxn00058_c0), EC 7.1.1.9
   O2 + 4 H+ + 4 Cytochrome c2+ => 2 H2O + 4 Cytochrome c3+  (cytosol)
   Genes: gp_WP_011279051_1

Fe(II) oxidation
1. Ferrocytochrome-c:oxygen oxidoreductase (rxn00058_c0), EC 7.1.1.9
   O2 + 4 H+ + 4 Cytochrome c2+ => 2 H2O + 4 Cytochrome c3+  (cytosol)
   Genes: gp_WP_011279051_1

aerobic respiration II (cytochrome c) (yeast)
1. Ferrocytochrome-c:oxygen oxidoreductase (rxn00058_c0), EC 7.1.1.9
   O2 + 4 H+ + 4 Cytochrome c2+ => 2 H2O + 4 Cytochrome c3+  (cytosol)
   Genes: gp_WP_011279051_1

arsenite to oxygen electron transfer (via azurin)
1. Ferrocytochrome-c:oxygen oxidoreductase (rxn00058_c0), EC 7.1.1.9
   O2 + 4 H+ + 4 Cytochrome c2+ => 2 H2O + 4 Cytochrome c3+  (cytosol)
   Genes: gp_WP_011279051_1

NADPH to cytochrome c oxidase via plastocyanin
1. Ferrocytochrome-c:oxygen oxidoreductase (rxn00058_c0), EC 7.1.1.9
   O2 + 4 H+ + 4 Cytochrome c2+ => 2 H2O + 4 Cytochrome c3+  (cytosol)
   Genes: gp_WP_011279051_1

PWY1
1. Ferrocytochrome-c:oxygen oxidoreductase (rxn00058_c0), EC 7.1.1.9
   O2 + 4 H+ + 4 Cytochrome c2+ => 2 H2O + 4 Cytochrome c3+  (cytosol)
   Genes: gp_WP_011279051_1

NAD salvage pathway V (PNC V cycle)
1. deamido-NAD+:ammonia ligase (AMP-forming) (rxn00138_c0), EC 6.3.1.5
   ATP + NH3 + Deamido-NAD => 2 H+ + NAD + PPi + AMP  (cytosol)
   Genes: gp_WP_011276939_1 or gp_WP_011276940_1
2. Deamido-NAD+:L-glutamine amido-ligase (AMP-forming) (rxn00190_c0), EC 6.3.5.1
   H2O + ATP + Deamido-NAD + L-Glutamine => 2 H+ + NAD + PPi + AMP + L-Glutamate  (cytosol)
   Genes: gp_WP_011276939_1

pyridine nucleotide cycling (plants)
1. deamido-NAD+:ammonia ligase (AMP-forming) (rxn00138_c0), EC 6.3.1.5
   ATP + NH3 + Deamido-NAD => 2 H+ + NAD + PPi + AMP  (cytosol)
   Genes: gp_WP_011276939_1 or gp_WP_011276940_1
2. Deamido-NAD+:L-glutamine amido-ligase (AMP-forming) (rxn00190_c0), EC 6.3.5.1
   H2O + ATP + Deamido-NAD + L-Glutamine => 2 H+ + NAD + PPi + AMP + L-Glutamate  (cytosol)
   Genes: gp_WP_011276939_1

NAD biosynthesis from 2-amino-3-carboxymuconate semialdehyde
1. deamido-NAD+:ammonia ligase (AMP-forming) (rxn00138_c0), EC 6.3.1.5
   ATP + NH3 + Deamido-NAD => 2 H+ + NAD + PPi + AMP  (cytosol)
   Genes: gp_WP_011276939_1 or gp_WP_011276940_1
2. Deamido-NAD+:L-glutamine amido-ligase (AMP-forming) (rxn00190_c0), EC 6.3.5.1
   H2O + ATP + Deamido-NAD + L-Glutamine => 2 H+ + NAD + PPi + AMP + L-Glutamate  (cytosol)
   Genes: gp_WP_011276939_1

NAD salvage pathway II (PNC IV cycle)
1. deamido-NAD+:ammonia ligase (AMP-forming) (rxn00138_c0), EC 6.3.1.5
   ATP + NH3 + Deamido-NAD => 2 H+ + NAD + PPi + AMP  (cytosol)
   Genes: gp_WP_011276939_1 or gp_WP_011276940_1
2. Deamido-NAD+:L-glutamine amido-ligase (AMP-forming) (rxn00190_c0), EC 6.3.5.1
   H2O + ATP + Deamido-NAD + L-Glutamine => 2 H+ + NAD + PPi + AMP + L-Glutamate  (cytosol)
   Genes: gp_WP_011276939_1

NAD de novo biosynthesis IV (anaerobic)
1. deamido-NAD+:ammonia ligase (AMP-forming) (rxn00138_c0), EC 6.3.1.5
   ATP + NH3 + Deamido-NAD => 2 H+ + NAD + PPi + AMP  (cytosol)
   Genes: gp_WP_011276939_1 or gp_WP_011276940_1
2. Deamido-NAD+:L-glutamine amido-ligase (AMP-forming) (rxn00190_c0), EC 6.3.5.1
   H2O + ATP + Deamido-NAD + L-Glutamine => 2 H+ + NAD + PPi + AMP + L-Glutamate  (cytosol)
   Genes: gp_WP_011276939_1

NAD de novo biosynthesis III
1. deamido-NAD+:ammonia ligase (AMP-forming) (rxn00138_c0), EC 6.3.1.5
   ATP + NH3 + Deamido-NAD => 2 H+ + NAD + PPi + AMP  (cytosol)
   Genes: gp_WP_011276939_1 or gp_WP_011276940_1
2. Deamido-NAD+:L-glutamine amido-ligase (AMP-forming) (rxn00190_c0), EC 6.3.5.1
   H2O + ATP + Deamido-NAD + L-Glutamine => 2 H+ + NAD + PPi + AMP + L-Glutamate  (cytosol)
   Genes: gp_WP_011276939_1

NAD salvage pathway I (PNC VI cycle)
1. deamido-NAD+:ammonia ligase (AMP-forming) (rxn00138_c0), EC 6.3.1.5
   ATP + NH3 + Deamido-NAD => 2 H+ + NAD + PPi + AMP  (cytosol)
   Genes: gp_WP_011276939_1 or gp_WP_011276940_1
2. Deamido-NAD+:L-glutamine amido-ligase (AMP-forming) (rxn00190_c0), EC 6.3.5.1
   H2O + ATP + Deamido-NAD + L-Glutamine => 2 H+ + NAD + PPi + AMP + L-Glutamate  (cytosol)
   Genes: gp_WP_011276939_1

NAD de novo biosynthesis I (from aspartate)
1. deamido-NAD+:ammonia ligase (AMP-forming) (rxn00138_c0), EC 6.3.1.5
   ATP + NH3 + Deamido-NAD => 2 H+ + NAD + PPi + AMP  (cytosol)
   Genes: gp_WP_011276939_1 or gp_WP_011276940_1
2. Deamido-NAD+:L-glutamine amido-ligase (AMP-forming) (rxn00190_c0), EC 6.3.5.1
   H2O + ATP + Deamido-NAD + L-Glutamine => 2 H+ + NAD + PPi + AMP + L-Glutamate  (cytosol)
   Genes: gp_WP_011276939_1

superoxide radicals degradation
1. Superoxide:superoxide oxidoreductase (rxn00206_c0), EC 1.15.1.1
   2 H+ + 2 O2- => O2 + H2O2  (cytosol)
   Genes: gp_WP_011277115_1

ethylene biosynthesis III (microbes)
1. Superoxide:superoxide oxidoreductase (rxn00206_c0), EC 1.15.1.1
   2 H+ + 2 O2- => O2 + H2O2  (cytosol)
   Genes: gp_WP_011277115_1

reductive TCA cycle II
1. (3S)-citryl-CoA oxaloacetate-lyase (acetyl-CoA-forming) (rxn00259_c0), EC 4.1.3.34
   (3S)-Citryl-CoA <=> H+ + Acetyl-CoA + Oxaloacetate  (cytosol)
   Genes: gp_WP_011277230_1

citrate degradation
1. (3S)-citryl-CoA oxaloacetate-lyase (acetyl-CoA-forming) (rxn00259_c0), EC 4.1.3.34
   (3S)-Citryl-CoA <=> H+ + Acetyl-CoA + Oxaloacetate  (cytosol)
   Genes: gp_WP_011277230_1
2. 1-hydroxyphenazine synthase (rxn13787_c0), EC 4.1.3.34
   O2 + H+ + NADH + phenazine-1-carboxylic acid <=> H2O + NAD + CO2 + 1-hydroxyphenazine  (cytosol)
   Genes: gp_WP_011277230_1 or gp_WP_011279022_1

glycine biosynthesis III
1. L-Alanine:glyoxylate aminotransferase (rxn00272_c0), EC 2.6.1.44
   L-Alanine + Glyoxalate => Pyruvate + Glycine  (cytosol)
   Genes: gp_WP_011277873_1

pyrimidine deoxyribonucleotides de novo biosynthesis II
1. CTP aminohydrolase (rxn00407_c0), EC 3.5.4.13
   H+ + H2O + CTP => NH3 + UTP  (cytosol)
   Genes: gp_WP_011277661_1
2. dCTP aminohydrolase (rxn01672_c0), EC 3.5.4.13
   H+ + H2O + dCTP => NH3 + dUTP  (cytosol)
   Genes: gp_WP_011277661_1

creatinine degradation I
1. Sarcosine:oxygen oxidoreductase (demethylating) (rxn00433_c0), EC 1.5.3.1
   O2 + H2O + Sarcosine => H2O2 + Glycine + Formaldehyde  (cytosol)
   Genes: gp_WP_015385497_1 and gp_WP_015385498_1

glycine betaine degradation I
1. Sarcosine:oxygen oxidoreductase (demethylating) (rxn00433_c0), EC 1.5.3.1
   O2 + H2O + Sarcosine => H2O2 + Glycine + Formaldehyde  (cytosol)
   Genes: gp_WP_015385497_1 and gp_WP_015385498_1

creatinine degradation II
1. Sarcosine:oxygen oxidoreductase (demethylating) (rxn00433_c0), EC 1.5.3.1
   O2 + H2O + Sarcosine => H2O2 + Glycine + Formaldehyde  (cytosol)
   Genes: gp_WP_015385497_1 and gp_WP_015385498_1

L-arginine degradation VII (arginase 3 pathway)
1. L-ornithine ammonia-lyase (cyclizing; L-proline-forming) (rxn00471_c0), EC 4.3.1.12
   Ornithine => NH3 + L-Proline  (cytosol)
   Genes: gp_WP_011277872_1

L-ornithine degradation I (L-proline biosynthesis)
1. L-ornithine ammonia-lyase (cyclizing; L-proline-forming) (rxn00471_c0), EC 4.3.1.12
   Ornithine => NH3 + L-Proline  (cytosol)
   Genes: gp_WP_011277872_1

L-proline biosynthesis II (from arginine)
1. L-ornithine ammonia-lyase (cyclizing; L-proline-forming) (rxn00471_c0), EC 4.3.1.12
   Ornithine => NH3 + L-Proline  (cytosol)
   Genes: gp_WP_011277872_1

L-tyrosine biosynthesis II
1. L-arogenate:NADP+ oxidoreductase (rxn00526_c0), EC 1.3.1.78
   NADP + Pretyrosine => CO2 + NADPH + L-Tyrosine  (cytosol)
   Genes: gp_WP_011277102_1

GDP-mannose biosynthesis
1. GTP:alpha-D-mannose-1-phosphate guanylyltransferase (rxn00641_c0), EC 2.7.7.13
   GTP + D-Mannose1-phosphate => PPi + GDP-mannose  (cytosol)
   Genes: gp_WP_011277116_1

glycogen biosynthesis I (from ADP-D-Glucose)
1. ATP:alpha-D-glucose-1-phosphate adenylyltransferase (rxn00695_c0), EC 2.7.7.27
   ATP + Glucose-1-phosphate <=> PPi + ADPglucose  (cytosol)
   Genes: gp_WP_011278048_1

starch biosynthesis
1. ATP:alpha-D-glucose-1-phosphate adenylyltransferase (rxn00695_c0), EC 2.7.7.27
   ATP + Glucose-1-phosphate <=> PPi + ADPglucose  (cytosol)
   Genes: gp_WP_011278048_1

glucosylglycerol biosynthesis
1. ATP:alpha-D-glucose-1-phosphate adenylyltransferase (rxn00695_c0), EC 2.7.7.27
   ATP + Glucose-1-phosphate <=> PPi + ADPglucose  (cytosol)
   Genes: gp_WP_011278048_1

adenine and adenosine salvage II
1. Adenosine ribohydrolase (rxn00927_c0), EC 3.2.2.1
   H2O + Adenosine => D-Ribose + Adenine  (cytosol)
   Genes: gp_WP_011278036_1
2. Adenosine ribohydrolase (rxn15162_c0), EC 3.2.2.1
   H2O + Adenosine <=> Adenine + beta-D-Ribofuranose  (cytosol)
   Genes: gp_WP_011278036_1

cyanide detoxification II
1. formamide hydro-lyase (cyanide-forming) (rxn01023_c0), EC 4.2.1.66
   H2O + HCN => Formamide  (cytosol)
   Genes: gp_WP_011276939_1

glycolysis III (from glucose)
1. 2-Phospho-D-glycerate 2,3-phosphomutase (rxn01106_c0), EC 5.4.2.12
   2-Phospho-D-glycerate <=> 3-Phosphoglycerate  (cytosol)
   Genes: gp_WP_011277604_1 or gp_WP_011277706_1

gluconeogenesis I
1. 2-Phospho-D-glycerate 2,3-phosphomutase (rxn01106_c0), EC 5.4.2.12
   2-Phospho-D-glycerate <=> 3-Phosphoglycerate  (cytosol)
   Genes: gp_WP_011277604_1 or gp_WP_011277706_1

glycolysis I (from glucose 6-phosphate)
1. 2-Phospho-D-glycerate 2,3-phosphomutase (rxn01106_c0), EC 5.4.2.12
   2-Phospho-D-glycerate <=> 3-Phosphoglycerate  (cytosol)
   Genes: gp_WP_011277604_1 or gp_WP_011277706_1

heterolactic fermentation
1. 2-Phospho-D-glycerate 2,3-phosphomutase (rxn01106_c0), EC 5.4.2.12
   2-Phospho-D-glycerate <=> 3-Phosphoglycerate  (cytosol)
   Genes: gp_WP_011277604_1 or gp_WP_011277706_1

Bifidobacterium shunt
1. 2-Phospho-D-glycerate 2,3-phosphomutase (rxn01106_c0), EC 5.4.2.12
   2-Phospho-D-glycerate <=> 3-Phosphoglycerate  (cytosol)
   Genes: gp_WP_011277604_1 or gp_WP_011277706_1

glycolysis V (Pyrococcus)
1. 2-Phospho-D-glycerate 2,3-phosphomutase (rxn01106_c0), EC 5.4.2.12
   2-Phospho-D-glycerate <=> 3-Phosphoglycerate  (cytosol)
   Genes: gp_WP_011277604_1 or gp_WP_011277706_1

glycolysis IV (plant cytosol)
1. 2-Phospho-D-glycerate 2,3-phosphomutase (rxn01106_c0), EC 5.4.2.12
   2-Phospho-D-glycerate <=> 3-Phosphoglycerate  (cytosol)
   Genes: gp_WP_011277604_1 or gp_WP_011277706_1

formaldehyde assimilation I (serine pathway)
1. 2-Phospho-D-glycerate 2,3-phosphomutase (rxn01106_c0), EC 5.4.2.12
   2-Phospho-D-glycerate <=> 3-Phosphoglycerate  (cytosol)
   Genes: gp_WP_011277604_1 or gp_WP_011277706_1

Entner-Doudoroff pathway III (semi-phosphorylative)
1. 2-Phospho-D-glycerate 2,3-phosphomutase (rxn01106_c0), EC 5.4.2.12
   2-Phospho-D-glycerate <=> 3-Phosphoglycerate  (cytosol)
   Genes: gp_WP_011277604_1 or gp_WP_011277706_1

glycolysis II (from fructose 6-phosphate)
1. 2-Phospho-D-glycerate 2,3-phosphomutase (rxn01106_c0), EC 5.4.2.12
   2-Phospho-D-glycerate <=> 3-Phosphoglycerate  (cytosol)
   Genes: gp_WP_011277604_1 or gp_WP_011277706_1

Rubisco shunt
1. 2-Phospho-D-glycerate 2,3-phosphomutase (rxn01106_c0), EC 5.4.2.12
   2-Phospho-D-glycerate <=> 3-Phosphoglycerate  (cytosol)
   Genes: gp_WP_011277604_1 or gp_WP_011277706_1

Rapoport-Luebering glycolytic shunt
1. 2-Phospho-D-glycerate 2,3-phosphomutase (rxn01106_c0), EC 5.4.2.12
   2-Phospho-D-glycerate <=> 3-Phosphoglycerate  (cytosol)
   Genes: gp_WP_011277604_1 or gp_WP_011277706_1

gluconeogenesis III
1. 2-Phospho-D-glycerate 2,3-phosphomutase (rxn01106_c0), EC 5.4.2.12
   2-Phospho-D-glycerate <=> 3-Phosphoglycerate  (cytosol)
   Genes: gp_WP_011277604_1 or gp_WP_011277706_1

photorespiration II
1. 2-Phospho-D-glycerate 2,3-phosphomutase (rxn01106_c0), EC 5.4.2.12
   2-Phospho-D-glycerate <=> 3-Phosphoglycerate  (cytosol)
   Genes: gp_WP_011277604_1 or gp_WP_011277706_1

PWY-8404
1. 2-Phospho-D-glycerate 2,3-phosphomutase (rxn01106_c0), EC 5.4.2.12
   2-Phospho-D-glycerate <=> 3-Phosphoglycerate  (cytosol)
   Genes: gp_WP_011277604_1 or gp_WP_011277706_1

BIFIDOSHUNT2
1. 2-Phospho-D-glycerate 2,3-phosphomutase (rxn01106_c0), EC 5.4.2.12
   2-Phospho-D-glycerate <=> 3-Phosphoglycerate  (cytosol)
   Genes: gp_WP_011277604_1 or gp_WP_011277706_1

trehalose degradation VI (periplasmic)
1. D-glucose 1-epimerase (rxn01171_c0), EC 5.1.3.3
   D-Glucose <=> beta-D-Glucose  (cytosol)
   Genes: gp_WP_011278973_1
2. aldose-1-epimerase (rxn08582_c0), EC 5.1.3.3
   beta D-Galactose <=> Galactose  (cytosol)
   Genes: gp_WP_011278973_1

D-galactose degradation I (Leloir pathway)
1. D-glucose 1-epimerase (rxn01171_c0), EC 5.1.3.3
   D-Glucose <=> beta-D-Glucose  (cytosol)
   Genes: gp_WP_011278973_1
2. aldose-1-epimerase (rxn08582_c0), EC 5.1.3.3
   beta D-Galactose <=> Galactose  (cytosol)
   Genes: gp_WP_011278973_1

acrylate degradation
1. 3-hydroxypropanoate:NAD+ oxidoreductase (rxn01174_c0), EC 1.1.1.59
   NAD + Hydracrylic acid <=> H+ + NADH + 3-Oxopropanoate  (cytosol)
   Genes: gp_WP_011278437_1
2. 3-Hydroxypropionyl-CoA hydro-lyase (rxn02181_c0), EC 4.2.1.116
   3-Hydroxypropanoyl-CoA <=> H2O + Acrylyl-CoA  (cytosol)
   Genes: gp_WP_011278446_1 and gp_WP_011278437_1

propanoyl-CoA degradation II
1. 3-hydroxypropanoate:NAD+ oxidoreductase (rxn01174_c0), EC 1.1.1.59
   NAD + Hydracrylic acid <=> H+ + NADH + 3-Oxopropanoate  (cytosol)
   Genes: gp_WP_011278437_1
2. 3-Hydroxypropionyl-CoA hydro-lyase (rxn02181_c0), EC 4.2.1.116
   3-Hydroxypropanoyl-CoA <=> H2O + Acrylyl-CoA  (cytosol)
   Genes: gp_WP_011278446_1 and gp_WP_011278437_1

3-dimethylallyl-4-hydroxybenzoate biosynthesis
1. Prephenate:NAD+ oxidoreductase(decarboxylating) (rxn01268_c0), EC 1.3.1.12
   NAD + Prephenate => NADH + CO2 + p-hydroxyphenylpyruvate  (cytosol)
   Genes: gp_WP_011277102_1

L-tyrosine biosynthesis I
1. Prephenate:NAD+ oxidoreductase(decarboxylating) (rxn01268_c0), EC 1.3.1.12
   NAD + Prephenate => NADH + CO2 + p-hydroxyphenylpyruvate  (cytosol)
   Genes: gp_WP_011277102_1

3-dehydroquinate biosynthesis I
1. Phosphoenolpyruvate:D-erythrose-4-phosphate C-(1-carboxyvinyl)transferase (phosphate hydrolysing, 2-carboxy-2-oxoethyl-forming) (rxn01332_c0), EC 2.5.1.54, 4.1.2.15
   H2O + Phosphoenolpyruvate + D-Erythrose4-phosphate => Phosphate + DAHP  (cytosol)
   Genes: gp_WP_011277103_1
2. 2-Dehydro-3-deoxy-D-arabino-heptonate 7-phosphate phosphate-lyase (cyclyzing) (rxn02212_c0), EC 4.2.3.4, 4.6.1.3
   DAHP => Phosphate + 5-Dehydroquinate  (cytosol)
   Genes: gp_WP_272585108_1

shikimate degradation II
1. L-quinate:NAD+ 3-oxidoreductase (rxn01363_c0), EC 1.1.1.24
   NAD + Quinate <=> H+ + NADH + 5-Dehydroquinate  (cytosol)
   Genes: gp_WP_061980055_1

L-lysine biosynthesis IV
1. L-2-Aminoadipate:2-oxoglutarate aminotransferase (rxn01423_c0), EC 2.6.1.39
   2-Oxoglutarate + L-2-Aminoadipate <=> L-Glutamate + 2-Oxoadipate  (cytosol)
   Genes: gp_WP_011277873_1

L-lysine degradation XI (mammalian)
1. L-2-Aminoadipate:2-oxoglutarate aminotransferase (rxn01423_c0), EC 2.6.1.39
   2-Oxoglutarate + L-2-Aminoadipate <=> L-Glutamate + 2-Oxoadipate  (cytosol)
   Genes: gp_WP_011277873_1

L-lysine biosynthesis V
1. L-2-Aminoadipate:2-oxoglutarate aminotransferase (rxn01423_c0), EC 2.6.1.39
   2-Oxoglutarate + L-2-Aminoadipate <=> L-Glutamate + 2-Oxoadipate  (cytosol)
   Genes: gp_WP_011277873_1

L-lysine degradation V
1. L-2-Aminoadipate:2-oxoglutarate aminotransferase (rxn01423_c0), EC 2.6.1.39
   2-Oxoglutarate + L-2-Aminoadipate <=> L-Glutamate + 2-Oxoadipate  (cytosol)
   Genes: gp_WP_011277873_1

L-lysine degradation II (L-pipecolate pathway)
1. L-2-Aminoadipate:2-oxoglutarate aminotransferase (rxn01423_c0), EC 2.6.1.39
   2-Oxoglutarate + L-2-Aminoadipate <=> L-Glutamate + 2-Oxoadipate  (cytosol)
   Genes: gp_WP_011277873_1

phenylmercury acetate degradation
1. Hg:NADP+ oxidoreductase (rxn02021_c0), EC 1.16.1.1
   H+ + NADPH + Hg2+ => NADP + Hg  (cytosol)
   Genes: gp_WP_011278516_1 or gp_WP_011277060_1

acrylate degradation II
1. 3-Hydroxypropionyl-CoA hydro-lyase (rxn02181_c0), EC 4.2.1.116
   3-Hydroxypropanoyl-CoA <=> H2O + Acrylyl-CoA  (cytosol)
   Genes: gp_WP_011278446_1 and gp_WP_011278437_1

gallate biosynthesis
1. 3-Dehydroquinate hydro-lyase (rxn02213_c0), EC 4.2.1.10
   5-Dehydroquinate => H2O + 3-Dehydroshikimate  (cytosol)
   Genes: gp_WP_011277109_1

CMP-3-deoxy-D-manno-octulosonate biosynthesis
1. phosphoenolpyruvate:D-arabinose-5-phosphate C-(1-carboxyvinyl)transferase (phosphate-hydrolysing, 2-carboxy-2-oxoethyl-forming) (rxn02331_c0), EC 2.5.1.55, 4.1.2.16
   H2O + Phosphoenolpyruvate + D-Arabinose5-phosphate => Phosphate + 3-Deoxy-D-manno-octulosonate8-phosphate  (cytosol)
   Genes: gp_WP_011277103_1

CMP-8-amino-3,8-dideoxy-D-manno-octulosonate biosynthesis
1. phosphoenolpyruvate:D-arabinose-5-phosphate C-(1-carboxyvinyl)transferase (phosphate-hydrolysing, 2-carboxy-2-oxoethyl-forming) (rxn02331_c0), EC 2.5.1.55, 4.1.2.16
   H2O + Phosphoenolpyruvate + D-Arabinose5-phosphate => Phosphate + 3-Deoxy-D-manno-octulosonate8-phosphate  (cytosol)
   Genes: gp_WP_011277103_1

L-leucine degradation I
1. 3-Methylbutanoyl-CoA:(acceptor) 2,3-oxidoreductase (rxn02866_c0), EC 1.3.8.4
   H+ + FAD + Isovaleryl-CoA => FADH2 + Dimethylacryloyl-CoA  (cytosol)
   Genes: gp_WP_011279022_1

4-hydroxyphenylacetate degradation
1. 5-Oxopent-3-ene-1,2,5-tricarboxylate carboxy-lyase (rxn02884_c0), EC 4.1.1.68
   H+ + 5-Carboxy-2-oxohept-3-enedioate => CO2 + 2-Oxohept-3-enedioate  (cytosol)
   Genes: gp_WP_198362158_1
2. 5-Oxopent-3-ene-1,2,5-tricarboxylate carboxy-lyase (rxn03041_c0), EC 4.1.1.68
   H+ + 5-Carboxy-2-oxohept-3-enedioate => CO2 + 2-Hydroxyhepta-2,4-dienedioate  (cytosol)
   Genes: gp_WP_198362158_1

polyhydroxybutanoate biosynthesis
1. (S)-3-Hydroxybutanoyl-CoA:NADP+ oxidoreductase (rxn03861_c0), EC 1.1.1.157
   2 H+ + NADPH + Acetoacetyl-CoA => NADP + 3-Hydroxybutanoyl-CoA  (cytosol)
   Genes: gp_WP_011278437_1

4-oxopentanoate degradation
1. (S)-3-Hydroxybutanoyl-CoA:NADP+ oxidoreductase (rxn03861_c0), EC 1.1.1.157
   2 H+ + NADPH + Acetoacetyl-CoA => NADP + 3-Hydroxybutanoyl-CoA  (cytosol)
   Genes: gp_WP_011278437_1

methylerythritol phosphate pathway I
1. 1-Deoxy-D-xylulose-5-phosphate isomeroreductase (rxn03958_c0), EC 1.1.1.267
   NADP + 2-C-methyl-D-erythritol4-phosphate <=> H+ + NADPH + 1-deoxy-D-xylulose5-phosphate  (cytosol)
   Genes: gp_WP_011277717_1

methylerythritol phosphate pathway II
1. 1-Deoxy-D-xylulose-5-phosphate isomeroreductase (rxn03958_c0), EC 1.1.1.267
   NADP + 2-C-methyl-D-erythritol4-phosphate <=> H+ + NADPH + 1-deoxy-D-xylulose5-phosphate  (cytosol)
   Genes: gp_WP_011277717_1

arsenate detoxification I
1. phosphate-transporting ATPase (rxn05145_c0), EC 3.6.3.27, 3.A.1.7.-, 7.3.2.1
   H2O [cytosol] + ATP [cytosol] + Phosphate [extracellular space] => H+ [cytosol] + 2 Phosphate [cytosol] + ADP [cytosol]
   Genes: gp_WP_011278323_1 or gp_WP_011277112_1
2. ATP phosphohydrolase (ferric-ion-transporting) (rxn05195_c0), EC 3.6.3.30, 7.2.2.e
   H2O [cytosol] + ATP [cytosol] + fe3 [extracellular space] => H+ [cytosol] + Phosphate [cytosol] + ADP [cytosol] + fe3 [cytosol]
   Genes: gp_WP_062514633_1 or gp_WP_011279051_1

PI-ABC-TRANS
1. phosphate-transporting ATPase (rxn05145_c0), EC 3.6.3.27, 3.A.1.7.-, 7.3.2.1
   H2O [cytosol] + ATP [cytosol] + Phosphate [extracellular space] => H+ [cytosol] + 2 Phosphate [cytosol] + ADP [cytosol]
   Genes: gp_WP_011278323_1 or gp_WP_011277112_1

arsenate detoxification III (mycothiol)
1. ATP phosphohydrolase (ferric-ion-transporting) (rxn05195_c0), EC 3.6.3.30, 7.2.2.e
   H2O [cytosol] + ATP [cytosol] + fe3 [extracellular space] => H+ [cytosol] + Phosphate [cytosol] + ADP [cytosol] + fe3 [cytosol]
   Genes: gp_WP_062514633_1 or gp_WP_011279051_1

arsenate detoxification II
1. ATP phosphohydrolase (ferric-ion-transporting) (rxn05195_c0), EC 3.6.3.30, 7.2.2.e
   H2O [cytosol] + ATP [cytosol] + fe3 [extracellular space] => H+ [cytosol] + Phosphate [cytosol] + ADP [cytosol] + fe3 [cytosol]
   Genes: gp_WP_062514633_1 or gp_WP_011279051_1

roxarsone degradation I
1. ATP phosphohydrolase (ferric-ion-transporting) (rxn05195_c0), EC 3.6.3.30, 7.2.2.e
   H2O [cytosol] + ATP [cytosol] + fe3 [extracellular space] => H+ [cytosol] + Phosphate [cytosol] + ADP [cytosol] + fe3 [cytosol]
   Genes: gp_WP_062514633_1 or gp_WP_011279051_1

IMPSYN-HIGH-HCO3
1. NCAIR synthetase and NCAIR mutase (rxn05229_c0), EC 6.3.4.18
   ATP + H2CO3 + AIR => H+ + Phosphate + ADP + 5'-Phosphoribosyl-4-carboxy-5-aminoimidazole  (cytosol)
   Genes: gp_WP_011277717_1 or gp_WP_011278040_1

1,3-propanediol biosynthesis (engineered)
1. D-glucose transport in via proton symport (rxn05573_c0)
   H+ [extracellular space] + D-Glucose [extracellular space] => H+ [cytosol] + D-Glucose [cytosol]
   Genes: gp_WP_011278590_1

Inorganic Ion Transport and Metabolism
1. potassium irreversible transport via proton symporter (rxn05595_c0), EC 2.A.37.-.-
   H+ [cytosol] + K+ [extracellular space] <=> H+ [extracellular space] + K+ [cytosol]
   Genes: gp_WP_011277249_1
2. Chloride/proton antiport (rxn08233_c0)
   H+ [cytosol] + 2 Cl- [extracellular space] <=> H+ [extracellular space] + 2 Cl- [cytosol]
   Genes: gp_WP_015385572_1

Transport, chloroplast
1. Na(+)-transporting ATPase (rxn05622_c0), EC 3.6.3.7, 7.2.2.1, 7.2.2.3
   H2O [cytosol] + ATP [cytosol] + Na+ [cytosol] => H+ [cytosol] + Phosphate [cytosol] + ADP [cytosol] + Na+ [extracellular space]
   Genes: gp_WP_011278590_1 or gp_WP_198362158_1
2. L-serine via sodium symport (periplasm) (rxn09247_c0)
   Na+ [extracellular space] + L-Serine [extracellular space] <=> Na+ [cytosol] + L-Serine [cytosol]
   Genes: gp_WP_011278042_1

L-selenocysteine biosynthesis I (bacteria)
1. L-Serine:tRNA(Ser) ligase (AMP-forming) (rxn06446_c0), EC 6.1.1.11
   ATP + L-Serine + tRNA(Ser) <=> 2 H+ + PPi + AMP + L-Seryl-tRNA(Ser)  (cytosol)
   Genes: gp_WP_011278399_1

L-selenocysteine biosynthesis II (archaea and eukaryotes)
1. L-Serine:tRNA(Ser) ligase (AMP-forming) (rxn06446_c0), EC 6.1.1.11
   ATP + L-Serine + tRNA(Ser) <=> 2 H+ + PPi + AMP + L-Seryl-tRNA(Ser)  (cytosol)
   Genes: gp_WP_011278399_1

tRNA charging
1. L-Serine:tRNA(Ser) ligase (AMP-forming) (rxn06446_c0), EC 6.1.1.11
   ATP + L-Serine + tRNA(Ser) <=> 2 H+ + PPi + AMP + L-Seryl-tRNA(Ser)  (cytosol)
   Genes: gp_WP_011278399_1

Transport, Inner Membrane
1. L-threonine efflux transport via proton antiport (periplasm) (rxn09304_c0)
   L-Threonine [cytosol] + H+ [extracellular space] => H+ [cytosol] + L-Threonine [extracellular space]
   Genes: gp_WP_011278042_1
2. acetate reversible transport via proton symport (rxn05488_c0), EC 2.A.1.13.-
   H+ [extracellular space] + Acetate [extracellular space] <=> H+ [cytosol] + Acetate [cytosol]

4-toluenecarboxylate degradation
1. 1-hydroxyphenazine synthase (rxn13787_c0), EC 4.1.3.34
   O2 + H+ + NADH + phenazine-1-carboxylic acid <=> H2O + NAD + CO2 + 1-hydroxyphenazine  (cytosol)
   Genes: gp_WP_011277230_1 or gp_WP_011279022_1

L-carnitine degradation I
1. 1-hydroxyphenazine synthase (rxn13787_c0), EC 4.1.3.34
   O2 + H+ + NADH + phenazine-1-carboxylic acid <=> H2O + NAD + CO2 + 1-hydroxyphenazine  (cytosol)
   Genes: gp_WP_011277230_1 or gp_WP_011279022_1

citrate lyase activation
1. 1-hydroxyphenazine synthase (rxn13787_c0), EC 4.1.3.34
   O2 + H+ + NADH + phenazine-1-carboxylic acid <=> H2O + NAD + CO2 + 1-hydroxyphenazine  (cytosol)
   Genes: gp_WP_011277230_1 or gp_WP_011279022_1

uracil degradation III
1. 3-hydroxypropionate:NADP+ oxidoreductase (rxn16149_c0), EC 1.1.1.298
   H+ + NADPH + 3-Oxopropanoate => NADP + Hydracrylic acid  (cytosol)
   Genes: gp_WP_011278437_1

PWY-8120
1. 3-hydroxypropionate:NADP+ oxidoreductase (rxn16149_c0), EC 1.1.1.298
   H+ + NADPH + 3-Oxopropanoate => NADP + Hydracrylic acid  (cytosol)
   Genes: gp_WP_011278437_1

Tropane, piperidine and pyridine alkaloid biosynthesis
1. Putrescine:putrescine 4-aminobutyltransferase (ammonia-forming) (rxn00015_c0), EC 2.5.1.44
   2 Putrescine <=> NH3 + Homospermidine  (cytosol)

Pyruvate metabolism
1. Acetyl-CoA:formate C-acetyltransferase (rxn00157_c0), EC 2.3.1.54
   CoA + Pyruvate => Acetyl-CoA + Formate  (cytosol)
2. (S)-Malate:NADP+ oxidoreductase (rxn00249_c0), EC 1.1.1.299, 1.1.1.82
   NADP + L-Malate <=> H+ + Oxaloacetate + NADPH  (cytosol)

pyruvate fermentation to ethanol II
1. pyruvate carboxy-lyase (acetaldehyde-forming) (rxn00168_c0), EC 4.1.1.1
   H+ + Pyruvate => CO2 + Acetaldehyde  (cytosol)

Fatty Acid Degradation
1. Acetyl-CoA:acetyl-CoA C-acetyltransferase (rxn00178_c0), EC 2.3.1.16, 2.3.1.9
   2 Acetyl-CoA <=> CoA + Acetoacetyl-CoA  (cytosol)

Alternate Carbon Metabolism
1. D-glucose aldose-ketose-isomerase (rxn00223_c0), EC 5.3.1.5
   D-Glucose <=> D-Fructose  (cytosol)

Taurine and hypotaurine metabolism
1. ATP:acetate phosphotransferase (rxn00225_c0), EC 2.7.2.1, 2.7.2.15
   ATP + Acetate <=> ADP + Acetylphosphate  (cytosol)

Citrate cycle (TCA cycle)
1. Succinate:CoA ligase (ADP-forming) (rxn00285_c0), EC 6.2.1.5
   ATP + CoA + Succinate <=> Phosphate + ADP + Succinyl-CoA  (cytosol)
2. (S)-malate hydro-lyase (fumarate-forming) (rxn00799_c0), EC 4.2.1.2
   L-Malate <=> H2O + Fumarate  (cytosol)

Amino sugar and nucleotide sugar metabolism
1. Acetyl-CoA:D-glucosamine-1-phosphate N-acetyltransferase (rxn03638_c0), EC 2.3.1.157
   Acetyl-CoA + D-Glucosamine1-phosphate => H+ + CoA + N-Acetyl-D-glucosamine1-phosphate  (cytosol)
2. UTP:N-acetyl-alpha-D-glucosamine-1-phosphate uridylyltransferase (rxn00293_c0), EC 2.7.7.23
   UTP + N-Acetyl-D-glucosamine1-phosphate <=> PPi + UDP-N-acetylglucosamine  (cytosol)

superpathway of chorismate metabolism
1. GTP 7,8-8,9-dihydrolase (rxn00299_c0), EC 3.5.4.16
   H2O + GTP => 2 H+ + 7,8-Dihydroneopterin 3'-triphosphate + Formate  (cytosol)

L-lysine degradation VI
1. L-Lysine:2-oxoglutarate 6-aminotransferase (rxn00317_c0), EC 2.6.1.36
   2-Oxoglutarate + L-Lysine <=> L-Glutamate + 2-Aminoadipate 6-semialdehyde  (cytosol)

Nucleotide Salvage Pathway
1. CTP:pyruvate 2-O-phosphotransferase (rxn00411_c0), EC 2.7.1.40
   H+ + Phosphoenolpyruvate + CDP => Pyruvate + CTP  (cytosol)
2. UTP:pyruvate 2-O-phosphotransferase (rxn00460_c0), EC 2.7.1.40
   H+ + Phosphoenolpyruvate + UDP => Pyruvate + UTP  (cytosol)

Phenylalanine metabolism
1. L-Phenylalanine:2-oxoglutarate aminotransferase (rxn00493_c0), EC 2.6.1.1, 2.6.1.57, 2.6.1.27
   2-Oxoglutarate + L-Phenylalanine <=> L-Glutamate + Phenylpyruvate  (cytosol)

Carbon fixation in photosynthetic organisms
1. D-fructose-6-phosphate D-erythrose-4-phosphate-lyase (adding phosphate; acetyl-phosphate-forming) (rxn00548_c0), EC 4.1.2.22
   Phosphate + D-fructose-6-phosphate => H2O + D-Erythrose4-phosphate + Acetylphosphate  (cytosol)

Glycerophospholipid metabolism
1. sn-Glycerol-3-phosphate:NAD+ 2-oxidoreductase (rxn00611_c0), EC 1.1.1.8, 1.1.1.94
   H+ + NADH + Glycerone-phosphate => NAD + Glycerol-3-phosphate  (cytosol)

Sulfur metabolism
1. AMP,sulfite:acceptor oxidoreductase (adenosine-5'-phosphosulfate-forming) (rxn11934_c0), EC 1.8.99.2
   FADH2 + APS => 2 H+ + AMP + FAD + Sulfite  (cytosol)
2. hydrogen-sulfide:NADP+ oxidoreductase (rxn00623_c0), EC 1.8.1.2
   3 H+ + 3 NADPH + Sulfite => 3 H2O + 3 NADP + H2S  (cytosol)

beta-Alanine metabolism
1. beta-alanine:2-oxoglutarate aminotransferase (rxn00657_c0), EC 2.6.1.19
   2-Oxoglutarate + beta-Alanine <=> L-Glutamate + 3-Oxopropanoate  (cytosol)
2. rxn02261 (rxn02261_c0), EC 3.1.2.4
   H2O + 3-Hydroxypropanoyl-CoA => 2 H+ + CoA + Hydracrylic acid  (cytosol)

Ubiquinone and other terpenoid-quinone biosynthesis
1. chorismate pyruvate-lyase (4-hydroxybenzoate-forming) (rxn00966_c0), EC 4.1.3.40
   Chorismate => Pyruvate + 4-Hydroxybenzoate  (cytosol)

Glycerolipid metabolism
1. D-Glyceraldehyde:NAD+ oxidoreductase (rxn01286_c0), EC 1.2.1.3
   H2O + NAD + D-Glyceraldehyde => 2 H+ + NADH + Glycerate  (cytosol)

Synthesis and degradation of ketone bodies
1. acetyl-CoA:acetoacetyl-CoA C-acetyltransferase (thioester-hydrolysing, carboxymethyl-forming) (rxn01454_c0), EC 2.3.3.10, 4.1.3.5
   H2O + Acetyl-CoA + Acetoacetyl-CoA => H+ + CoA + HMG-CoA  (cytosol)

Fructose and mannose metabolism
1. D-Fructose 1-phosphate D-glyceraldehyde-3-phosphate-lyase (rxn01870_c0), EC 4.1.2.13
   D-fructose-1-phosphate <=> Glycerone-phosphate + D-Glyceraldehyde  (cytosol)

Lysine degradation
1. L-2-Aminoadipate-6-semialdehyde:NADP+ 6-oxidoreductase (rxn02227_c0), EC 1.2.1.31
   H2O + NADP + 2-Aminoadipate 6-semialdehyde <=> 2 H+ + NADPH + L-2-Aminoadipate  (cytosol)

aminopropanol phosphate biosynthesis II
1. L-2-amino-3-oxobutanoate decarboxylation (spontaneous) (rxn02666_c0)
   H+ + L-2-Amino-acetoacetate => CO2 + Aminoacetone  (cytosol)

Cofactor and Prosthetic Group Biosynthesis
1. Cobalt-precorrin-2 C(20)-methyltransferase (rxn04046_c0), EC 2.1.1.151
   S-Adenosyl-L-methionine + Cobalt-precorrin 2 => H+ + S-Adenosyl-homocysteine + Cobalt-precorrin 3  (cytosol)

Vitamins and Cofactor Biosynthesis
1. precorrin-5 C1-methyltransferase (rxn04049_c0), EC 2.1.1.-
   H2O + S-Adenosyl-L-methionine + Cobalt-precorrin 5 <=> H+ + Acetaldehyde + S-Adenosyl-homocysteine + Cobalt-precorrin 6  (cytosol)
2. precorrin-6Y C5,15-methyltransferase (decarboxylating) (rxn04051_c0), EC 2.1.1.132
   2 S-Adenosyl-L-methionine + Cobalt-precorrin 6B <=> H+ + CO2 + 2 S-Adenosyl-homocysteine + Cobalt-precorrin 8  (cytosol)

glycine betaine biosynthesis IV (from glycine)
1. S-adenosyl-L-methionine:N,N-dimethylglycine N-methyltransferase (rxn05011_c0), EC 2.1.1.-, 2.1.1.157, 2.1.1.161
   H+ + S-Adenosyl-homocysteine + BET => S-Adenosyl-L-methionine + Dimethylglycine  (cytosol)

Propanoate metabolism
1. Propanoyl-CoA:(acceptor) 2,3-oxidoreductase (rxn06691_c0), EC 1.3.99.3
   2 H+ + Electron-transferring flavoprotein + Propionyl-CoA => Acrylyl-CoA + Reduced electron-transferring flavoprotein  (cytosol)

superpathway of branched chain amino acid biosynthesis
1. ketol-acid reductoisomerase (2-Acetolactate) (rxn08764_c0), EC 1.1.1.86
   H+ + NADPH + 2-Aceto-2-hydroxybutanoate <=> NADP + 2,3-Dihydroxy-3-methylvalerate  (cytosol)
2. (R)-2,3-Dihydroxy-3-methylbutanoate:NADP+ oxidoreductase (isomerizing) (rxn15466_c0), EC 1.1.1.86
   NADP + (2R)-2,3-dihydroxy-3-methylbutanoate <=> H+ + NADPH + (2S)-2-hydroxy-2-methyl-3-oxobutanoate  (cytosol)

Glycine and Serine Metabolism
1. (S)-alpha-hydroxyglutarate dehydrogenase (rxn10432_c0), EC 1.1.1.399, 1.1.1.95
   NAD + (S)-2-Hydroxyglutarate <=> H+ + NADH + 2-Oxoglutarate  (cytosol)

Lipid & Cell Wall Metabolism
1. archaetidylserine decarboxylase (rxn10440_c0), EC 4.1.1.65
   H+ + 2,3-O-phytanyl-sn-glycero-1-phosphoserine => CO2 + 2,3-O-phytanyl-sn-glycero-1-phosphoethanolamine  (cytosol)

coenzyme M biosynthesis I
1. coenzyme M synthase (rxn10479_c0)
   H2O + sulfoethylcysteine => NH3 + Pyruvate + CoM  (cytosol)
2. sulfomethyl thiazolidine synthase (rxn10603_c0)
   L-Cysteine + Sulfoacetaldehyde => H2O + 2-(sulfomethyl)thiazolidine-4-carboxylic acid  (cytosol)

L-malate degradation I
1. malolactic enzyme (rxn11132_c0), EC 4.1.1.101
   H+ + L-Malate => CO2 + L-Lactate  (cytosol)

pyruvate to cytochrome bo oxidase electron transfer
1. ubiquinol oxidase (rxn12494_c0), EC 7.1.1.7, 1.10.3.14
   O2 [cytosol] + 4 H+ [cytosol] + 2 Ubiquinol-8 [cytosol] => 2 H2O [cytosol] + 4 H+ [extracellular space] + 2 Ubiquinone-8 [cytosol]

conversion of succinate to propanoate
1. methylmalonyl-CoA carboxy-lyase (rxn15539_c0), EC 4.1.1.41, 4.1.1.9, 4.1.1.M5
   H+ + L-methylmalonyl-CoA => CO2 + Propionyl-CoA  (cytosol)

5'-deoxyadenosine degradation I
1. 5-deoxyadenosine phosphorylase (rxn39250_c0)
   Phosphate + 5'-Deoxyadenosine => Adenine + 5-Deoxyribose-1-phosphate  (cytosol)

L-methionine biosynthesis IV (archaea)
1. L-aspartate semialdehyde sulfurtransferase (rxn41427_c0), EC 2.8.1.m
   3 H+ + H2S + L-Aspartate4-semialdehyde + 2 Reducedferredoxin => H2O + Homocysteine + 2 Oxidizedferredoxin  (cytosol)

5,6-dimethylbenzimidazole biosynthesis II (anaerobic)
1. 5-hydroxybenzimidazole synthase (rxn41668_c0), EC 4.1.99.23
   NADH + AIR + S-Adenosyl-L-methionine => H+ + NH3 + NAD + Phosphate + L-Methionine + Formate + 5-hydroxybenzimidazole + 5'-Deoxyadenosine  (cytosol)

5-hydroxybenzimidazolyl adenosylcobamide biosynthesis from adenosylcobinamide-GDP
1. adenosylcobinamide-GDP ribazoletransferase (rxn46006_c0)
   Adenosylcobinamide-GDP + N1-(5-Phospho-alpha-D-ribosyl)-5-hydroxybenzimidazole => H+ + GMP + Coalpha-[alpha-(5-hydroxybenzimidazolyl)]-Cobeta-adenosylcobamide 5'-phosphate  (cytosol)
2. adenosylcobalamin/?-ribazole phosphatase (rxn48494_c0)
   H2O + Coalpha-[alpha-(5-hydroxybenzimidazolyl)]-Cobeta-adenosylcobamide 5'-phosphate => Phosphate + Coalpha-[alpha-(5-hydroxybenzimidazolyl)]-Cobeta-adenosylcobamide  (cytosol)